A KEGG organism pathway
Organism: Mycolicibacter terrae (Prokaryotes > Bacteria > Actinomycetota > Mycolicibacter) (part 1 of 8)
Projected from a reference pathway through KEGG orthologs, so not all of it need apply to this organism.

## Reaction sequence 1
1. Acetyl-[acyl-carrier protein] + Malonyl-[acyl-carrier protein] <=> Acetoacetyl-[acp]. Acetyl-[acyl-carrier protein] + Malonyl-[acyl-carrier protein] <=> Acetoacetyl-[acp] + CO2 + Acyl-carrier protein (R04355, EC 2.3.1.-). Catalysed by fatty acid synthase, bacteria type: fas (4434518_01274).
2. Acetoacetyl-[acp] <=> (3R)-3-Hydroxybutanoyl-[acyl-carrier protein]. (3R)-3-Hydroxybutanoyl-[acyl-carrier protein] + NADP+ <=> Acetoacetyl-[acp] + NADPH + H+ (R04533, EC 1.1.1.100, 2.3.1.-). Catalysed by 3-oxoacyl-[acyl-carrier protein] reductase: fabG_3 (4434518_00211), fabG_8 (4434518_00794), bdhA (4434518_03379), fabG_23 (4434518_03394), fabG_30 (4434518_03717), fabG_31 (4434518_04148), fabG_32 (4434518_04178); fatty acid synthase, bacteria type: fas.
3. (3R)-3-Hydroxybutanoyl-[acyl-carrier protein] <=> But-2-enoyl-[acyl-carrier protein]. (3R)-3-Hydroxybutanoyl-[acyl-carrier protein] <=> But-2-enoyl-[acyl-carrier protein] + H2O (R04428, EC 2.3.1.-). Catalysed by fatty acid synthase, bacteria type: fas.
4. But-2-enoyl-[acyl-carrier protein] <=> Butyryl-[acp]. Butyryl-[acp] + NAD+ <=> But-2-enoyl-[acyl-carrier protein] + NADH + H+ (R04429, EC 1.3.1.9, 2.3.1.-). Catalysed by enoyl-[acyl-carrier protein] reductase II: 4434518_01980; fatty acid synthase, bacteria type: fas.
5. Butyryl-[acp] + Malonyl-[acyl-carrier protein] <=> 3-Oxohexanoyl-[acp]. Butyryl-[acp] + Malonyl-[acyl-carrier protein] <=> 3-Oxohexanoyl-[acp] + CO2 + Acyl-carrier protein (R04952, EC 2.3.1.-). Catalysed by fatty acid synthase, bacteria type: fas.
6. 3-Oxohexanoyl-[acp] <=> (3R)-3-Hydroxyhexanoyl-[acyl-carrier protein]. (3R)-3-Hydroxyhexanoyl-[acyl-carrier protein] + NADP+ <=> 3-Oxohexanoyl-[acp] + NADPH + H+ (R04953, EC 1.1.1.100, 2.3.1.-). Catalysed by 3-oxoacyl-[acyl-carrier protein] reductase: fabG_3, fabG_8, bdhA, fabG_23, fabG_30, fabG_31, fabG_32; fatty acid synthase, bacteria type: fas.
7. (3R)-3-Hydroxyhexanoyl-[acyl-carrier protein] <=> trans-Hex-2-enoyl-[acp]. (3R)-3-Hydroxyhexanoyl-[acyl-carrier protein] <=> trans-Hex-2-enoyl-[acp] + H2O (R04954, EC 2.3.1.-). Catalysed by fatty acid synthase, bacteria type: fas.
8. trans-Hex-2-enoyl-[acp] <=> Hexanoyl-[acp]. Hexanoyl-[acp] + NAD+ <=> trans-Hex-2-enoyl-[acp] + NADH + H+ (R04955, EC 1.3.1.9, 2.3.1.-). Catalysed by enoyl-[acyl-carrier protein] reductase II: 4434518_01980; fatty acid synthase, bacteria type: fas.
9. Hexanoyl-[acp] + Malonyl-[acyl-carrier protein] <=> 3-Oxooctanoyl-[acp]. Hexanoyl-[acp] + Malonyl-[acyl-carrier protein] <=> 3-Oxooctanoyl-[acp] + CO2 + Acyl-carrier protein (R04957, EC 2.3.1.-). Catalysed by fatty acid synthase, bacteria type: fas.
10. 3-Oxooctanoyl-[acp] <=> (3R)-3-Hydroxyoctanoyl-[acyl-carrier protein]. (3R)-3-Hydroxyoctanoyl-[acyl-carrier protein] + NADP+ <=> 3-Oxooctanoyl-[acp] + NADPH + H+ (R04536, EC 1.1.1.100, 2.3.1.-). Catalysed by 3-oxoacyl-[acyl-carrier protein] reductase: fabG_3, fabG_8, bdhA, fabG_23, fabG_30, fabG_31, fabG_32; fatty acid synthase, bacteria type: fas.
11. (3R)-3-Hydroxyoctanoyl-[acyl-carrier protein] <=> trans-Oct-2-enoyl-[acp]. (3R)-3-Hydroxyoctanoyl-[acyl-carrier protein] <=> trans-Oct-2-enoyl-[acp] + H2O (R04537, EC 2.3.1.-). Catalysed by fatty acid synthase, bacteria type: fas.
12. trans-Oct-2-enoyl-[acp] <=> Octanoyl-[acp]. Octanoyl-[acp] + NAD+ <=> trans-Oct-2-enoyl-[acp] + NADH + H+ (R04958, EC 1.3.1.9, 2.3.1.-). Catalysed by enoyl-[acyl-carrier protein] reductase II: 4434518_01980; fatty acid synthase, bacteria type: fas.
13. Octanoyl-[acp] + Malonyl-[acyl-carrier protein] <=> 3-Oxodecanoyl-[acp]. Octanoyl-[acp] + Malonyl-[acyl-carrier protein] <=> 3-Oxodecanoyl-[acp] + CO2 + Acyl-carrier protein (R04960, EC 2.3.1.-). Catalysed by fatty acid synthase, bacteria type: fas.
14. 3-Oxodecanoyl-[acp] <=> (3R)-3-Hydroxydecanoyl-[acyl-carrier protein]. (3R)-3-Hydroxydecanoyl-[acyl-carrier protein] + NADP+ <=> 3-Oxodecanoyl-[acp] + NADPH (R04534, EC 1.1.1.100, 2.3.1.-). Catalysed by 3-oxoacyl-[acyl-carrier protein] reductase: fabG_3, fabG_8, bdhA, fabG_23, fabG_30, fabG_31, fabG_32; fatty acid synthase, bacteria type: fas.
15. (3R)-3-Hydroxydecanoyl-[acyl-carrier protein] <=> trans-Dec-2-enoyl-[acp]. (3R)-3-Hydroxydecanoyl-[acyl-carrier protein] <=> trans-Dec-2-enoyl-[acp] + H2O (R04535, EC 2.3.1.-). Catalysed by fatty acid synthase, bacteria type: fas.
16. trans-Dec-2-enoyl-[acp] <=> Decanoyl-[acp]. Decanoyl-[acp] + NAD+ <=> trans-Dec-2-enoyl-[acp] + NADH + H+ (R04961, EC 1.3.1.9, 2.3.1.-). Catalysed by enoyl-[acyl-carrier protein] reductase II: 4434518_01980; fatty acid synthase, bacteria type: fas.
17. Decanoyl-[acp] + Malonyl-[acyl-carrier protein] <=> 3-Oxododecanoyl-[acp]. Decanoyl-[acp] + Malonyl-[acyl-carrier protein] <=> 3-Oxododecanoyl-[acp] + CO2 + Acyl-carrier protein (R04963, EC 2.3.1.-). Catalysed by fatty acid synthase, bacteria type: fas.
18. 3-Oxododecanoyl-[acp] <=> (3R)-3-Hydroxydodecanoyl-[acyl-carrier protein]. (3R)-3-Hydroxydodecanoyl-[acyl-carrier protein] + NADP+ <=> 3-Oxododecanoyl-[acp] + NADPH + H+ (R04964, EC 1.1.1.100, 2.3.1.-). Catalysed by 3-oxoacyl-[acyl-carrier protein] reductase: fabG_3, fabG_8, bdhA, fabG_23, fabG_30, fabG_31, fabG_32; fatty acid synthase, bacteria type: fas.
19. (3R)-3-Hydroxydodecanoyl-[acyl-carrier protein] <=> trans-Dodec-2-enoyl-[acp]. (3R)-3-Hydroxydodecanoyl-[acyl-carrier protein] <=> trans-Dodec-2-enoyl-[acp] + H2O (R04965, EC 2.3.1.-). Catalysed by fatty acid synthase, bacteria type: fas.
20. trans-Dodec-2-enoyl-[acp] <=> Dodecanoyl-[acyl-carrier protein]. Dodecanoyl-[acyl-carrier protein] + NAD+ <=> trans-Dodec-2-enoyl-[acp] + NADH + H+ (R04724, EC 1.3.1.9, 2.3.1.-). Catalysed by enoyl-[acyl-carrier protein] reductase II: 4434518_01980; fatty acid synthase, bacteria type: fas.
21. Dodecanoyl-[acyl-carrier protein] + Malonyl-[acyl-carrier protein] <=> 3-Oxotetradecanoyl-[acp]. Dodecanoyl-[acyl-carrier protein] + Malonyl-[acyl-carrier protein] <=> 3-Oxotetradecanoyl-[acp] + CO2 + Acyl-carrier protein (R04726, EC 2.3.1.-). Catalysed by fatty acid synthase, bacteria type: fas.
22. 3-Oxotetradecanoyl-[acp] <=> (3R)-3-Hydroxytetradecanoyl-[acyl-carrier protein]. (3R)-3-Hydroxytetradecanoyl-[acyl-carrier protein] + NADP+ <=> 3-Oxotetradecanoyl-[acp] + NADPH + H+ (R04566, EC 1.1.1.100, 2.3.1.-). Catalysed by 3-oxoacyl-[acyl-carrier protein] reductase: fabG_3, fabG_8, bdhA, fabG_23, fabG_30, fabG_31, fabG_32; fatty acid synthase, bacteria type: fas.
23. (3R)-3-Hydroxytetradecanoyl-[acyl-carrier protein] <=> trans-Tetradec-2-enoyl-[acp]. (3R)-3-Hydroxytetradecanoyl-[acyl-carrier protein] <=> trans-Tetradec-2-enoyl-[acp] + H2O (R04568, EC 2.3.1.-). Catalysed by fatty acid synthase, bacteria type: fas.
24. trans-Tetradec-2-enoyl-[acp] <=> Tetradecanoyl-[acp]. Tetradecanoyl-[acp] + NAD+ <=> trans-Tetradec-2-enoyl-[acp] + NADH + H+ (R04966, EC 1.3.1.9, 2.3.1.-). Catalysed by enoyl-[acyl-carrier protein] reductase II: 4434518_01980; fatty acid synthase, bacteria type: fas.
25. Tetradecanoyl-[acp] + Malonyl-[acyl-carrier protein] <=> 3-Oxohexadecanoyl-[acp]. Tetradecanoyl-[acp] + Malonyl-[acyl-carrier protein] <=> 3-Oxohexadecanoyl-[acp] + CO2 + Acyl-carrier protein (R04968, EC 2.3.1.-). Catalysed by fatty acid synthase, bacteria type: fas.
26. 3-Oxohexadecanoyl-[acp] <=> (3R)-3-Hydroxypalmitoyl-[acyl-carrier protein]. (3R)-3-Hydroxypalmitoyl-[acyl-carrier protein] + NADP+ <=> 3-Oxohexadecanoyl-[acp] + NADPH + H+ (R04543, EC 1.1.1.100, 2.3.1.-). Catalysed by 3-oxoacyl-[acyl-carrier protein] reductase: fabG_3, fabG_8, bdhA, fabG_23, fabG_30, fabG_31, fabG_32; fatty acid synthase, bacteria type: fas.
27. (3R)-3-Hydroxypalmitoyl-[acyl-carrier protein] <=> trans-Hexadec-2-enoyl-[acp]. (3R)-3-Hydroxypalmitoyl-[acyl-carrier protein] <=> trans-Hexadec-2-enoyl-[acp] + H2O (R04544, EC 2.3.1.-). Catalysed by fatty acid synthase, bacteria type: fas.
28. trans-Hexadec-2-enoyl-[acp] <=> Hexadecanoyl-[acp]. Hexadecanoyl-[acp] + NAD+ <=> trans-Hexadec-2-enoyl-[acp] + NADH + H+ (R04969, EC 1.3.1.9, 2.3.1.-). Catalysed by enoyl-[acyl-carrier protein] reductase II: 4434518_01980; fatty acid synthase, bacteria type: fas.

## Reaction sequence 2 (genes listed for only part of it)
1. Palmitoyl-CoA <=> trans-Hexadec-2-enoyl-CoA. Palmitoyl-CoA + FAD <=> trans-Hexadec-2-enoyl-CoA + FADH2 (R01279, EC 1.3.3.6, 1.3.8.7, 1.3.8.8). Catalysed by acyl-CoA oxidase: 4434518_01483; acyl-CoA dehydrogenase: fadE2_1_1 (4434518_00237), fadE1_1 (4434518_00688), 4434518_00717, 4434518_00721, 4434518_00827, fadE13 (4434518_00899), fadE2_1_2 (4434518_02464), fadE23 (4434518_02797), fadE12_3 (4434518_02803), 4434518_02935, bbsG_3 (4434518_03453), 4434518_03891, fadE25_2 (4434518_04197); long-chain-acyl-CoA dehydrogenase: fadE20_1 (4434518_00363), 4434518_02415, 4434518_03880.
2. trans-Hexadec-2-enoyl-CoA <=> (S)-3-Hydroxyhexadecanoyl-CoA. (S)-3-Hydroxyhexadecanoyl-CoA <=> trans-Hexadec-2-enoyl-CoA + H2O (R04738, EC 4.2.1.17). Catalysed by enoyl-CoA hydratase: echA8_3 (4434518_01002), echA8_5 (4434518_01311), echA12 (4434518_02165), echA17 (4434518_02725); 3-hydroxyacyl-CoA dehydrogenase / enoyl-CoA hydratase / 3-hydroxybutyryl-CoA epimerase: fadB (4434518_00743).
3. (S)-3-Hydroxyhexadecanoyl-CoA <=> 3-Oxopalmitoyl-CoA. (S)-3-Hydroxyhexadecanoyl-CoA + NAD+ <=> 3-Oxopalmitoyl-CoA + NADH + H+ (R04737, EC 1.1.1.35). Catalysed by 3-hydroxyacyl-CoA dehydrogenase / enoyl-CoA hydratase / 3-hydroxybutyryl-CoA epimerase: fadB.
4. 3-Oxopalmitoyl-CoA <=> Tetradecanoyl-CoA + Acetyl-CoA. Tetradecanoyl-CoA + Acetyl-CoA <=> CoA + 3-Oxopalmitoyl-CoA (R03991, EC 2.3.1.16). Catalysed by acetyl-CoA acyltransferase: 4434518_02936, paaJ_1 (4434518_03382), fadA5 (4434518_03666), fadA6_1 (4434518_03715), fadA6 (4434518_00324), fadA6_2 (4434518_00720), fadA6_3 (4434518_01076), ltp1_1_2 (4434518_02930), fadA_2 (4434518_02937).
5. Tetradecanoyl-CoA <=> trans-Tetradec-2-enoyl-CoA. Tetradecanoyl-CoA + FAD <=> trans-Tetradec-2-enoyl-CoA + FADH2 (R03990, EC 1.3.3.6, 1.3.8.7, 1.3.8.8). Catalysed by acyl-CoA oxidase: 4434518_01483; acyl-CoA dehydrogenase: fadE2_1_1, fadE1_1, 4434518_00717, 4434518_00721, 4434518_00827, fadE13, fadE2_1_2, fadE23, fadE12_3, 4434518_02935, bbsG_3, 4434518_03891, fadE25_2; long-chain-acyl-CoA dehydrogenase: fadE20_1, 4434518_02415, 4434518_03880.
6. trans-Tetradec-2-enoyl-CoA <=> (S)-3-Hydroxytetradecanoyl-CoA. (S)-3-Hydroxytetradecanoyl-CoA <=> trans-Tetradec-2-enoyl-CoA + H2O (R04740, EC 4.2.1.17). Catalysed by enoyl-CoA hydratase: echA8_3, echA8_5, echA12, echA17; 3-hydroxyacyl-CoA dehydrogenase / enoyl-CoA hydratase / 3-hydroxybutyryl-CoA epimerase: fadB.
7. (S)-3-Hydroxytetradecanoyl-CoA <=> 3-Oxotetradecanoyl-CoA. (S)-3-Hydroxytetradecanoyl-CoA + NAD+ <=> 3-Oxotetradecanoyl-CoA + NADH (R04739, EC 1.1.1.35). Catalysed by 3-hydroxyacyl-CoA dehydrogenase / enoyl-CoA hydratase / 3-hydroxybutyryl-CoA epimerase: fadB.
8. 3-Oxotetradecanoyl-CoA <=> Lauroyl-CoA + Acetyl-CoA. Lauroyl-CoA + Acetyl-CoA <=> CoA + 3-Oxotetradecanoyl-CoA (R03858, EC 2.3.1.16). Catalysed by acetyl-CoA acyltransferase: 4434518_02936, paaJ_1, fadA5, fadA6_1, fadA6, fadA6_2, fadA6_3, ltp1_1_2, fadA_2.
9. Lauroyl-CoA <=> 2-trans-Dodecenoyl-CoA. Lauroyl-CoA + FAD <=> 2-trans-Dodecenoyl-CoA + FADH2 (R03857, EC 1.3.3.6, 1.3.8.7, 1.3.8.8). Catalysed by acyl-CoA oxidase: 4434518_01483; acyl-CoA dehydrogenase: fadE2_1_1, fadE1_1, 4434518_00717, 4434518_00721, 4434518_00827, fadE13, fadE2_1_2, fadE23, fadE12_3, 4434518_02935, bbsG_3, 4434518_03891, fadE25_2; long-chain-acyl-CoA dehydrogenase: fadE20_1, 4434518_02415, 4434518_03880.
10. 2-trans-Dodecenoyl-CoA <=> (S)-3-Hydroxydodecanoyl-CoA. (S)-3-Hydroxydodecanoyl-CoA <=> 2-trans-Dodecenoyl-CoA + H2O (R04170, EC 4.2.1.17). Catalysed by enoyl-CoA hydratase: echA8_3, echA8_5, echA12, echA17; 3-hydroxyacyl-CoA dehydrogenase / enoyl-CoA hydratase / 3-hydroxybutyryl-CoA epimerase: fadB.
11. (S)-3-Hydroxydodecanoyl-CoA <=> 3-Oxododecanoyl-CoA. (S)-3-Hydroxydodecanoyl-CoA + NAD+ <=> 3-Oxododecanoyl-CoA + NADH + H+ (R04741, EC 1.1.1.35). Catalysed by 3-hydroxyacyl-CoA dehydrogenase / enoyl-CoA hydratase / 3-hydroxybutyryl-CoA epimerase: fadB.
12. 3-Oxododecanoyl-CoA <=> Decanoyl-CoA + Acetyl-CoA. Decanoyl-CoA + Acetyl-CoA <=> CoA + 3-Oxododecanoyl-CoA (R04742, EC 2.3.1.16). Catalysed by acetyl-CoA acyltransferase: 4434518_02936, paaJ_1, fadA5, fadA6_1, fadA6, fadA6_2, fadA6_3, ltp1_1_2, fadA_2.
13. Decanoyl-CoA <=> trans-Dec-2-enoyl-CoA. Decanoyl-CoA + FAD <=> trans-Dec-2-enoyl-CoA + FADH2 (R04754, EC 1.3.3.6, 1.3.8.7, 1.3.8.8). Catalysed by acyl-CoA oxidase: 4434518_01483; acyl-CoA dehydrogenase: fadE2_1_1, fadE1_1, 4434518_00717, 4434518_00721, 4434518_00827, fadE13, fadE2_1_2, fadE23, fadE12_3, 4434518_02935, bbsG_3, 4434518_03891, fadE25_2; long-chain-acyl-CoA dehydrogenase: fadE20_1, 4434518_02415, 4434518_03880.
14. trans-Dec-2-enoyl-CoA <=> (S)-Hydroxydecanoyl-CoA. (S)-Hydroxydecanoyl-CoA <=> trans-Dec-2-enoyl-CoA + H2O (R04744, EC 4.2.1.17). Catalysed by enoyl-CoA hydratase: echA8_3, echA8_5, echA12, echA17; 3-hydroxyacyl-CoA dehydrogenase / enoyl-CoA hydratase / 3-hydroxybutyryl-CoA epimerase: fadB.
15. (S)-Hydroxydecanoyl-CoA <=> 3-Oxodecanoyl-CoA. Reaction R04743. No gene is listed for this step.
16. 3-Oxodecanoyl-CoA <=> Octanoyl-CoA + Acetyl-CoA. Octanoyl-CoA + Acetyl-CoA <=> CoA + 3-Oxodecanoyl-CoA (R03778, EC 2.3.1.16). Catalysed by acetyl-CoA acyltransferase: 4434518_02936, paaJ_1, fadA5, fadA6_1, fadA6, fadA6_2, fadA6_3, ltp1_1_2, fadA_2.
17. Octanoyl-CoA <=> trans-Oct-2-enoyl-CoA. Octanoyl-CoA + FAD <=> trans-Oct-2-enoyl-CoA + FADH2 (R03777, EC 1.3.3.6, 1.3.8.7, 1.3.8.8). Catalysed by acyl-CoA oxidase: 4434518_01483; acyl-CoA dehydrogenase: fadE2_1_1, fadE1_1, 4434518_00717, 4434518_00721, 4434518_00827, fadE13, fadE2_1_2, fadE23, fadE12_3, 4434518_02935, bbsG_3, 4434518_03891, fadE25_2; long-chain-acyl-CoA dehydrogenase: fadE20_1, 4434518_02415, 4434518_03880.
18. trans-Oct-2-enoyl-CoA <=> (S)-3-Hydroxyoctanoyl-CoA. (S)-3-Hydroxyoctanoyl-CoA <=> trans-Oct-2-enoyl-CoA + H2O (R04746, EC 4.2.1.17). Catalysed by enoyl-CoA hydratase: echA8_3, echA8_5, echA12, echA17; 3-hydroxyacyl-CoA dehydrogenase / enoyl-CoA hydratase / 3-hydroxybutyryl-CoA epimerase: fadB.
19. (S)-3-Hydroxyoctanoyl-CoA <=> 3-Oxooctanoyl-CoA. (S)-3-Hydroxyoctanoyl-CoA + NAD+ <=> 3-Oxooctanoyl-CoA + NADH + H+ (R04745, EC 1.1.1.35). Catalysed by 3-hydroxyacyl-CoA dehydrogenase / enoyl-CoA hydratase / 3-hydroxybutyryl-CoA epimerase: fadB.
20. 3-Oxooctanoyl-CoA <=> Hexanoyl-CoA + Acetyl-CoA. Hexanoyl-CoA + Acetyl-CoA <=> CoA + 3-Oxooctanoyl-CoA (R04747, EC 2.3.1.16). Catalysed by acetyl-CoA acyltransferase: 4434518_02936, paaJ_1, fadA5, fadA6_1, fadA6, fadA6_2, fadA6_3, ltp1_1_2, fadA_2.
21. Hexanoyl-CoA <=> trans-Hex-2-enoyl-CoA. Hexanoyl-CoA + FAD <=> trans-Hex-2-enoyl-CoA + FADH2 (R04751, EC 1.3.3.6, 1.3.8.7, 1.3.8.8). Catalysed by acyl-CoA oxidase: 4434518_01483; acyl-CoA dehydrogenase: fadE2_1_1, fadE1_1, 4434518_00717, 4434518_00721, 4434518_00827, fadE13, fadE2_1_2, fadE23, fadE12_3, 4434518_02935, bbsG_3, 4434518_03891, fadE25_2; long-chain-acyl-CoA dehydrogenase: fadE20_1, 4434518_02415, 4434518_03880.
22. trans-Hex-2-enoyl-CoA <=> (S)-Hydroxyhexanoyl-CoA. (S)-Hydroxyhexanoyl-CoA <=> trans-Hex-2-enoyl-CoA + H2O (R04749, EC 4.2.1.17). Catalysed by enoyl-CoA hydratase: echA8_3, echA8_5, echA12, echA17; 3-hydroxyacyl-CoA dehydrogenase / enoyl-CoA hydratase / 3-hydroxybutyryl-CoA epimerase: fadB.
23. (S)-Hydroxyhexanoyl-CoA <=> 3-Oxohexanoyl-CoA. (S)-Hydroxyhexanoyl-CoA + NAD+ <=> 3-Oxohexanoyl-CoA + NADH + H+ (R04748, EC 1.1.1.35). Catalysed by 3-hydroxyacyl-CoA dehydrogenase / enoyl-CoA hydratase / 3-hydroxybutyryl-CoA epimerase: fadB.
24. 3-Oxohexanoyl-CoA <=> Butanoyl-CoA + Acetyl-CoA. Acetyl-CoA + Butanoyl-CoA <=> CoA + 3-Oxohexanoyl-CoA (R01177, EC 2.3.1.16, 2.3.1.9). Catalysed by acetyl-CoA C-acetyltransferase: fadA2 (4434518_00212), fadA_1 (4434518_00742), 4434518_00863, fadA3 (4434518_01006), 4434518_01249, 4434518_01907, 4434518_02936, 4434518_03357, paaJ_1, bktB (4434518_03393), fadA_3 (4434518_03455), ltp3 (4434518_03636), fadA5, fadA6_1, 4434518_03901; acetyl-CoA acyltransferase: 4434518_02936, paaJ_1, fadA5, fadA6_1, fadA6, fadA6_2, fadA6_3, ltp1_1_2, fadA_2.
25. Butanoyl-CoA <=> Crotonoyl-CoA. Butanoyl-CoA + FAD <=> FADH2 + Crotonoyl-CoA (R01175, EC 1.3.3.6, 1.3.8.7). Catalysed by acyl-CoA oxidase: 4434518_01483; acyl-CoA dehydrogenase: fadE2_1_1, fadE1_1, 4434518_00717, 4434518_00721, 4434518_00827, fadE13, fadE2_1_2, fadE23, fadE12_3, 4434518_02935, bbsG_3, 4434518_03891, fadE25_2.
26. Crotonoyl-CoA <=> (S)-3-Hydroxybutanoyl-CoA. (S)-3-Hydroxybutanoyl-CoA <=> Crotonoyl-CoA + H2O (R03026, EC 4.2.1.17). Catalysed by enoyl-CoA hydratase: echA8_3, echA8_5, echA12, echA17; 3-hydroxyacyl-CoA dehydrogenase / enoyl-CoA hydratase / 3-hydroxybutyryl-CoA epimerase: fadB.
27. (S)-3-Hydroxybutanoyl-CoA <=> Acetoacetyl-CoA. (S)-3-Hydroxybutanoyl-CoA + NAD+ <=> Acetoacetyl-CoA + NADH + H+ (R01975, EC 1.1.1.35). Catalysed by 3-hydroxyacyl-CoA dehydrogenase / enoyl-CoA hydratase / 3-hydroxybutyryl-CoA epimerase: fadB.
28. Acetoacetyl-CoA <=> Acetyl-CoA. 2 Acetyl-CoA <=> CoA + Acetoacetyl-CoA (R00238, EC 2.3.1.16, 2.3.1.9). Catalysed by acetyl-CoA C-acetyltransferase: fadA2, fadA_1, 4434518_00863, fadA3, 4434518_01249, 4434518_01907, 4434518_02936, 4434518_03357, paaJ_1, bktB, fadA_3, ltp3, fadA5, fadA6_1, 4434518_03901; acetyl-CoA acyltransferase: 4434518_02936, paaJ_1, fadA5, fadA6_1, fadA6, fadA6_2, fadA6_3, ltp1_1_2, fadA_2.

## Reaction sequence 3
1. Acetyl-CoA + Oxaloacetate <=> Citrate. Citrate + CoA <=> Acetyl-CoA + H2O + Oxaloacetate (R00351, EC 2.3.3.1, 2.3.3.5). Catalysed by citrate synthase: citA (4434518_00773), gltA (4434518_00776), gltA1 (4434518_01066).
2. Citrate <=> Isocitrate. Citrate <=> cis-Aconitate + H2O (R01325, EC 4.2.1.3). Catalysed by aconitate hydratase: acn_1 (4434518_02004), acn_2 (4434518_02161). Then: Isocitrate <=> cis-Aconitate + H2O (R01900, EC 4.2.1.3). Catalysed by aconitate hydratase: acn_1, acn_2. Alternatively: Citrate <=> Isocitrate (R01324, EC 4.2.1.3). Catalysed by aconitate hydratase: acn_1, acn_2.
3. Isocitrate <=> 2-Oxoglutarate. Isocitrate + NADP+ <=> Oxalosuccinate + NADPH + H+ (R01899, EC 1.1.1.42). Catalysed by isocitrate dehydrogenase: icd2 (4434518_03174). Then: Oxalosuccinate <=> 2-Oxoglutarate + CO2 (R00268, EC 1.1.1.42). Catalysed by isocitrate dehydrogenase: icd2. Alternatively: Isocitrate + NADP+ <=> 2-Oxoglutarate + CO2 + NADPH + H+ (R00267, EC 1.1.1.42). Catalysed by isocitrate dehydrogenase: icd2.
4. 2-Oxoglutarate + Enzyme N6-(lipoyl)lysine => [Dihydrolipoyllysine-residue succinyltransferase] S-succinyldihydrolipoyllysine. 2-Oxoglutarate + Thiamin diphosphate <=> 3-Carboxy-1-hydroxypropyl-ThPP + CO2 (R00621, EC 1.2.4.2). Catalysed by multifunctional 2-oxoglutarate metabolism enzyme: kgd (4434518_01166). Then: 3-Carboxy-1-hydroxypropyl-ThPP + Enzyme N6-(lipoyl)lysine <=> [Dihydrolipoyllysine-residue succinyltransferase] S-succinyldihydrolipoyllysine + Thiamin diphosphate (R03316, EC 1.2.4.2). Catalysed by multifunctional 2-oxoglutarate metabolism enzyme: kgd. Alternatively: 2-Oxoglutarate + Enzyme N6-(lipoyl)lysine <=> [Dihydrolipoyllysine-residue succinyltransferase] S-succinyldihydrolipoyllysine + CO2 (R01700, EC 1.2.4.2). Catalysed by multifunctional 2-oxoglutarate metabolism enzyme: kgd.
5. [Dihydrolipoyllysine-residue succinyltransferase] S-succinyldihydrolipoyllysine => Succinyl-CoA + Enzyme N6-(dihydrolipoyl)lysine. Succinyl-CoA + Enzyme N6-(dihydrolipoyl)lysine <=> CoA + [Dihydrolipoyllysine-residue succinyltransferase] S-succinyldihydrolipoyllysine (R02570, EC 2.3.1.61). Catalysed by multifunctional 2-oxoglutarate metabolism enzyme: kgd.
6. Enzyme N6-(dihydrolipoyl)lysine <=> Enzyme N6-(lipoyl)lysine. Enzyme N6-(dihydrolipoyl)lysine + NAD+ <=> Enzyme N6-(lipoyl)lysine + NADH + H+ (R07618, EC 1.8.1.4). Catalysed by dihydrolipoyl dehydrogenase: lpd (4434518_00446).
Alternative to steps 4-5: 2-Oxoglutarate <=> Succinyl-CoA. 2 Reduced ferredoxin + Succinyl-CoA + CO2 + 2 H+ <=> 2 Oxidized ferredoxin + 2-Oxoglutarate + CoA (R01197, EC 1.2.7.11, 1.2.7.3). Catalysed by 2-oxoglutarate/2-oxoacid ferredoxin oxidoreductase subunit alpha: porA (4434518_01350); 2-oxoglutarate/2-oxoacid ferredoxin oxidoreductase subunit beta: porB (4434518_01351).
7. Succinyl-CoA <=> Succinate. ATP + Succinate + CoA <=> ADP + Orthophosphate + Succinyl-CoA (R00405, EC 6.2.1.5). Catalysed by succinyl-CoA synthetase alpha subunit: sucD (4434518_00862); succinyl-CoA synthetase beta subunit: sucC (4434518_00861).
8. Succinate <=> Fumarate. Quinone + Succinate <=> Hydroquinone + Fumarate (R02164, EC 1.3.5.1). Catalysed by succinate dehydrogenase flavoprotein subunit: sdhA_1 (4434518_00219), sdhA_3 (4434518_03131); succinate dehydrogenase iron-sulfur subunit: sdhB_1 (4434518_00218), sdhB (4434518_03132); succinate dehydrogenase cytochrome b subunit: 4434518_03129; succinate dehydrogenase membrane anchor subunit: sdhD (4434518_03130).
9. Fumarate <=> (S)-Malate. (S)-Malate <=> Fumarate + H2O (R01082, EC 4.2.1.2). Catalysed by fumarate hydratase, class II: fum (4434518_01029).
10. (S)-Malate <=> Oxaloacetate. (S)-Malate + NAD+ <=> Oxaloacetate + NADH + H+ (R00342, EC 1.1.1.37). Catalysed by malate dehydrogenase: mdh (4434518_01160). Alternatively: (S)-Malate + Quinone <=> Oxaloacetate + Hydroquinone (R00361, EC 1.1.5.4). Catalysed by malate dehydrogenase (quinone): mqo (4434518_02521).

## Reaction sequence 4
1. 5-Phospho-alpha-D-ribose 1-diphosphate + L-Glutamine <=> 5-Phosphoribosylamine. 5-Phosphoribosylamine + Diphosphate + L-Glutamate <=> L-Glutamine + 5-Phospho-alpha-D-ribose 1-diphosphate + H2O (R01072, EC 2.4.2.14). Catalysed by amidophosphoribosyltransferase: purF (4434518_03539).
2. 5-Phosphoribosylamine <=> 5'-Phosphoribosylglycinamide. ATP + 5-Phosphoribosylamine + Glycine <=> ADP + Orthophosphate + 5'-Phosphoribosylglycinamide (R04144, EC 6.3.4.13). Catalysed by phosphoribosylamine---glycine ligase: purD (4434518_03572).
3. 5'-Phosphoribosylglycinamide <=> 5'-Phosphoribosyl-N-formylglycinamide. 10-Formyltetrahydrofolate + 5'-Phosphoribosylglycinamide <=> Tetrahydrofolate + 5'-Phosphoribosyl-N-formylglycinamide (R04325, EC 2.1.2.2). Catalysed by phosphoribosylglycinamide formyltransferase 1: purN (4434518_00868). Alternatively: Formate + ATP + 5'-Phosphoribosylglycinamide <=> ADP + Orthophosphate + 5'-Phosphoribosyl-N-formylglycinamide (R06974, EC 6.3.1.21). Catalysed by phosphoribosylglycinamide formyltransferase 2: purT (4434518_00358).
4. 5'-Phosphoribosyl-N-formylglycinamide <=> 2-(Formamido)-N1-(5'-phosphoribosyl)acetamidine. ATP + 5'-Phosphoribosyl-N-formylglycinamide + L-Glutamine + H2O <=> ADP + Orthophosphate + 2-(Formamido)-N1-(5'-phosphoribosyl)acetamidine + L-Glutamate (R04463, EC 6.3.5.3). Catalysed by phosphoribosylformylglycinamidine synthase subunit PurS: yexA (4434518_03553); phosphoribosylformylglycinamidine synthase subunit PurQ / glutaminase: purQ (4434518_03552); phosphoribosylformylglycinamidine synthase subunit PurL: purL (4434518_03542).
5. 2-(Formamido)-N1-(5'-phosphoribosyl)acetamidine <=> Aminoimidazole ribotide. ATP + 2-(Formamido)-N1-(5'-phosphoribosyl)acetamidine <=> ADP + Orthophosphate + Aminoimidazole ribotide (R04208, EC 6.3.3.1). Catalysed by phosphoribosylformylglycinamidine cyclo-ligase: purM (4434518_03522).
6. Aminoimidazole ribotide <=> 5-Carboxyamino-1-(5-phospho-D-ribosyl)imidazole. ATP + Aminoimidazole ribotide + HCO3- <=> ADP + Orthophosphate + 5-Carboxyamino-1-(5-phospho-D-ribosyl)imidazole (R07404, EC 6.3.4.18). Catalysed by 5-(carboxyamino)imidazole ribonucleotide synthase: purK (4434518_03023).
7. 5-Carboxyamino-1-(5-phospho-D-ribosyl)imidazole <=> 1-(5-Phospho-D-ribosyl)-5-amino-4-imidazolecarboxylate (R07405, EC 5.4.99.18). Catalysed by 5-(carboxyamino)imidazole ribonucleotide mutase: purE (4434518_03022).
8. 1-(5-Phospho-D-ribosyl)-5-amino-4-imidazolecarboxylate <=> 1-(5'-Phosphoribosyl)-5-amino-4-(N-succinocarboxamide)-imidazole. ATP + 1-(5-Phospho-D-ribosyl)-5-amino-4-imidazolecarboxylate + L-Aspartate <=> ADP + Orthophosphate + 1-(5'-Phosphoribosyl)-5-amino-4-(N-succinocarboxamide)-imidazole (R04591, EC 6.3.2.6). Catalysed by phosphoribosylaminoimidazole-succinocarboxamide synthase: purC (4434518_03560).
9. 1-(5'-Phosphoribosyl)-5-amino-4-(N-succinocarboxamide)-imidazole <=> 1-(5'-Phosphoribosyl)-5-amino-4-imidazolecarboxamide. 1-(5'-Phosphoribosyl)-5-amino-4-(N-succinocarboxamide)-imidazole <=> Fumarate + 1-(5'-Phosphoribosyl)-5-amino-4-imidazolecarboxamide (R04559, EC 4.3.2.2). Catalysed by adenylosuccinate lyase: purB (4434518_03563).
10. 1-(5'-Phosphoribosyl)-5-amino-4-imidazolecarboxamide <=> 1-(5'-Phosphoribosyl)-5-formamido-4-imidazolecarboxamide. 10-Formyltetrahydrofolate + 1-(5'-Phosphoribosyl)-5-amino-4-imidazolecarboxamide <=> Tetrahydrofolate + 1-(5'-Phosphoribosyl)-5-formamido-4-imidazolecarboxamide (R04560, EC 2.1.2.3). Catalysed by phosphoribosylaminoimidazolecarboxamide formyltransferase / IMP cyclohydrolase: purH (4434518_00869).
11. 1-(5'-Phosphoribosyl)-5-formamido-4-imidazolecarboxamide <=> IMP. IMP + H2O <=> 1-(5'-Phosphoribosyl)-5-formamido-4-imidazolecarboxamide (R01127, EC 3.5.4.10). Catalysed by phosphoribosylaminoimidazolecarboxamide formyltransferase / IMP cyclohydrolase: purH.

## Reaction sequence 5
1. beta-D-Glucose 6-phosphate <=> D-Glucono-1,5-lactone 6-phosphate. beta-D-Glucose 6-phosphate + NADP+ <=> D-Glucono-1,5-lactone 6-phosphate + NADPH + H+ (R02736, EC 1.1.1.363, 1.1.1.49). Catalysed by glucose-6-phosphate 1-dehydrogenase: zwf1 (4434518_01927), zwf2 (4434518_02188). Alternatively: beta-D-Glucose 6-phosphate + NAD+ <=> D-Glucono-1,5-lactone 6-phosphate + NADH + H+ (R10907, EC 1.1.1.363). Catalysed by glucose-6-phosphate 1-dehydrogenase: zwf1, zwf2.
2. D-Glucono-1,5-lactone 6-phosphate <=> 6-Phospho-D-gluconate. D-Glucono-1,5-lactone 6-phosphate + H2O <=> 6-Phospho-D-gluconate (R02035, EC 3.1.1.31). Catalysed by 6-phosphogluconolactonase: devB (4434518_02190).
3. 6-Phospho-D-gluconate <=> D-Ribulose 5-phosphate. 6-Phospho-D-gluconate + NADP+ <=> D-Ribulose 5-phosphate + CO2 + NADPH + H+ (R01528, EC 1.1.1.44). Catalysed by 6-phosphogluconate dehydrogenase: gnd1 (4434518_01889), gnd2 (4434518_01928). Alternatively: 6-Phospho-D-gluconate + NAD+ <=> D-Ribulose 5-phosphate + CO2 + NADH + H+ (R10221, EC 1.1.1.343). Catalysed by 6-phosphogluconate dehydrogenase: gnd1, gnd2.
4. D-Ribulose 5-phosphate <=> D-Xylulose 5-phosphate (R01529, EC 5.1.3.1). Catalysed by ribulose-phosphate 3-epimerase: rpe (4434518_02208).
5. From the product of step 3: D-Ribulose 5-phosphate <=> D-Ribose 5-phosphate. D-Ribose 5-phosphate <=> D-Ribulose 5-phosphate (R01056, EC 5.3.1.6). Catalysed by ribose 5-phosphate isomerase B: rpiB (4434518_01340).
6. D-Ribose 5-phosphate + D-Xylulose 5-phosphate <=> Sedoheptulose 7-phosphate + D-Glyceraldehyde 3-phosphate. Sedoheptulose 7-phosphate + D-Glyceraldehyde 3-phosphate <=> D-Ribose 5-phosphate + D-Xylulose 5-phosphate (R01641, EC 2.2.1.1). Catalysed by transketolase: tkt_1 (4434518_02186), tkt_2 (4434518_03844).
7. Sedoheptulose 7-phosphate + D-Glyceraldehyde 3-phosphate <=> D-Erythrose 4-phosphate + D-Fructose 6-phosphate (R08575, EC 2.2.1.2). Catalysed by transaldolase: tal_1 (4434518_02187), tal_2 (4434518_03843).
8. D-Erythrose 4-phosphate + D-Xylulose 5-phosphate <=> D-Fructose 6-phosphate + D-Glyceraldehyde 3-phosphate. D-Fructose 6-phosphate + D-Glyceraldehyde 3-phosphate <=> D-Erythrose 4-phosphate + D-Xylulose 5-phosphate (R01067, EC 2.2.1.1). Catalysed by transketolase: tkt_1, tkt_2.
9. D-Fructose 6-phosphate <=> alpha-D-Glucose 6-phosphate. alpha-D-Glucose 6-phosphate <=> D-Fructose 6-phosphate (R13199, EC 5.3.1.9). Catalysed by glucose-6-phosphate isomerase: pgi (4434518_00856).
10. alpha-D-Glucose 6-phosphate <=> beta-D-Glucose 6-phosphate (R02739, EC 5.3.1.9). Catalysed by glucose-6-phosphate isomerase: pgi.

## Reaction sequence 6
1. Pyruvate <=> (S)-2-Acetolactate. (S)-2-Acetolactate + CO2 <=> 2 Pyruvate (R00226, EC 2.2.1.6). Catalysed by acetolactate synthase I/II/III large subunit: ilvG_1 (4434518_00716), ilvX (4434518_01546), ilvB1 (4434518_02671), ilvG_2 (4434518_03291); acetolactate synthase I/III small subunit: ilvH (4434518_02670).
2. (S)-2-Acetolactate <=> 3-Hydroxy-3-methyl-2-oxobutanoic acid (R05071, EC 1.1.1.86). Catalysed by ketol-acid reductoisomerase: ilvC (4434518_02669).
3. 3-Hydroxy-3-methyl-2-oxobutanoic acid => (R)-2,3-Dihydroxy-3-methylbutanoate. (R)-2,3-Dihydroxy-3-methylbutanoate + NADP+ <=> 3-Hydroxy-3-methyl-2-oxobutanoic acid + NADPH + H+ (R04440, EC 1.1.1.86). Catalysed by ketol-acid reductoisomerase: ilvC.
Alternative to steps 2-3: (S)-2-Acetolactate => (R)-2,3-Dihydroxy-3-methylbutanoate. (R)-2,3-Dihydroxy-3-methylbutanoate + NADP+ <=> (S)-2-Acetolactate + NADPH + H+ (R04439, EC 1.1.1.86). Catalysed by ketol-acid reductoisomerase: ilvC.
4. (R)-2,3-Dihydroxy-3-methylbutanoate <=> 3-Methyl-2-oxobutanoic acid. (R)-2,3-Dihydroxy-3-methylbutanoate <=> 3-Methyl-2-oxobutanoic acid + H2O (R04441, EC 4.2.1.9). Catalysed by dihydroxy-acid dehydratase: ilvD (4434518_00143).
5. 3-Methyl-2-oxobutanoic acid <=> L-Valine. L-Valine + 2-Oxoglutarate <=> 3-Methyl-2-oxobutanoic acid + L-Glutamate (R01214, EC 2.6.1.42). Catalysed by branched-chain amino acid aminotransferase: ilvE (4434518_01619).
6. New starting compound: 2-Oxobutanoate <=> (S)-2-Aceto-2-hydroxybutanoate. Pyruvate + 2-Oxobutanoate <=> (S)-2-Aceto-2-hydroxybutanoate + CO2 (R08648, EC 2.2.1.6). Catalysed by acetolactate synthase I/II/III large subunit: ilvG_1, ilvX, ilvB1, ilvG_2; acetolactate synthase I/III small subunit: ilvH.
7. (S)-2-Aceto-2-hydroxybutanoate <=> (R)-3-Hydroxy-3-methyl-2-oxopentanoate (R05069, EC 1.1.1.86). Catalysed by ketol-acid reductoisomerase: ilvC.

The pathway described above: Metabolic pathways - Mycolicibacter terrae
KEGG pathway mter01100
Class: Pathway map
